One subsystem of iJO1366_updated_v1 (auz107/DS_Lab), a genome-scale metabolic model of Escherichia coli str. K-12 substr. MG1655: 270 reactions and 7 genes (part 1 of 2).

1. (R)-Propane-1,2-diol transport via diffusion (extracellular to periplasm)
   (R)-Propane-1,2-diol [extracellular] <=> (R)-Propane-1,2-diol [periplasm]
   Genes: phoE or ompF or ompN or ompC

2. (S)-Propane-1,2-diol transport via diffusion (extracellular to periplasm)
   (S)-Propane-1,2-diol [extracellular] <=> (S)-Propane-1,2-diol [periplasm]
   Genes: phoE or ompF or ompN or ompC

3. 23cAMP transport via diffusion (extracellular to periplasm)
   2',3'-Cyclic AMP [extracellular] <=> 2',3'-Cyclic AMP [periplasm]
   Genes: phoE or ompF or ompN or ompC

4. 23cCMP transport via diffusion (extracellular to periplasm)
   2',3'-Cyclic CMP [extracellular] <=> 2',3'-Cyclic CMP [periplasm]
   Genes: phoE or ompF or ompN or ompC

5. 23cGMP transport via diffusion (extracellular to periplasm)
   2',3'-Cyclic GMP [extracellular] <=> 2',3'-Cyclic GMP [periplasm]
   Genes: phoE or ompF or ompN or ompC

6. 23cUMP transport via diffusion (extracellular to periplasm)
   2',3'-Cyclic UMP [extracellular] <=> 2',3'-Cyclic UMP [periplasm]
   Genes: phoE or ompF or ompN or ompC

7. 2,3-diaminopropionate transport via diffusion
   2,3-diaminopropionate [extracellular] <=> 2,3-diaminopropionate [periplasm]
   Genes: phoE or ompF or ompN or ompC

8. meso-2,6-Diaminoheptanedioate transport via diffusion (extracellular to periplasm)
   meso-2,6-Diaminoheptanedioate [extracellular] <=> meso-2,6-Diaminoheptanedioate [periplasm]
   Genes: phoE or ompF or ompN or ompC

9. dihydroxyphenylacetaldehyde transport via diffusion (extracellular to periplasm)
   3,4-Dihydroxyphenylacetaldehyde [extracellular] <=> 3,4-Dihydroxyphenylacetaldehyde [periplasm]
   Genes: phoE or ompF or ompN or ompC

10. 3AMP transport via diffusion (extracellular to periplasm)
   3'-AMP [extracellular] <=> 3'-AMP [periplasm]
   Genes: phoE or ompF or ompN or ompC

11. 3CMP transport via diffusion (extracellular to periplasm)
   3'-cmp [extracellular] <=> 3'-cmp [periplasm]
   Genes: phoE or ompF or ompN or ompC

12. 3GMP transport via diffusion (extracellular to periplasm)
   3'-GMP [extracellular] <=> 3'-GMP [periplasm]
   Genes: ompF or ompN or ompC or phoE

13. 3-hydroxypropionate transport via diffusion (extracellular to periplasm)
   3-Hydroxypropanoate [extracellular] <=> 3-Hydroxypropanoate [periplasm]
   Genes: ompN or ompF or ompC or phoE

14. LalaDgluMdap (tripeptide) transport via diffusion (extracellular to periplasm)
   L-alanine-D-glutamate-meso-2,6-diaminoheptanedioate [extracellular] <=> L-alanine-D-glutamate-meso-2,6-diaminoheptanedioate [periplasm]
   Genes: phoE or ompF or ompN or ompC

15. 3UMP transport via diffusion (extracellular to periplasm)
   3'-UMP [extracellular] <=> 3'-UMP [periplasm]
   Genes: phoE or ompF or ompN or ompC

16. 4-hydroxyphenylacetaldehyde transport via diffusion (extracellular to periplasm)
   4-Hydroxyphenylacetaldehyde [extracellular] <=> 4-Hydroxyphenylacetaldehyde [periplasm]
   Genes: phoE or ompF or ompN or ompC

17. LalaDgluMdapDala (pentapeptide) transport via diffusion (extracellular to periplasm)
   L-alanine-D-glutamate-meso-2,6-diaminoheptanedioate-D-alanine [extracellular] <=> L-alanine-D-glutamate-meso-2,6-diaminoheptanedioate-D-alanine [periplasm]
   Genes: phoE or ompF or ompN or ompC

18. 5-Dehydro-D-gluconate transport via diffusion (extracellular to periplasm)
   5-Dehydro-D-gluconate [extracellular] <=> 5-Dehydro-D-gluconate [periplasm]
   Genes: phoE or ompF or ompC or ompN

19. 5-Methylthio-D-ribose transport via proton diffusion (extracellular to periplasm)
   5-Methylthio-D-ribose [extracellular] <=> 5-Methylthio-D-ribose [periplasm]
   Genes: ompN or ompF or ompC or phoE

20. 4-aminobutyrate transport via diffusion (extracellular to periplasm)
   4-Aminobutanoate [extracellular] <=> 4-Aminobutanoate [periplasm]
   Genes: phoE or ompF or ompN or ompC

21. acetoacetate transport via diffusion (extracellular to periplasm)
   Acetoacetate [extracellular] <=> Acetoacetate [periplasm]
   Genes: phoE or ompF or ompN or ompC

22. acetaldehyde transport via diffusion (extracellular to periplasm)
   Acetaldehyde [extracellular] <=> Acetaldehyde [periplasm]
   Genes: phoE or ompF or ompN or ompC

23. N-acetyl-D-galactosamine 1-phosphate transport via diffusion (extracellular to periplasm)
   N-Acetyl-D-galactosamine 1-phosphate [extracellular] <=> N-Acetyl-D-galactosamine 1-phosphate [periplasm]
   Genes: phoE or ompF or ompN or ompC

24. N-acetyl-D-galactosamine transport via diffusion (extracellular to periplasm)
   N-Acetyl-D-galactosamine [extracellular] <=> N-Acetyl-D-galactosamine [periplasm]
   Genes: phoE or ompF or ompN or ompC

25. N-acetyl-D-glucosamine 1-phosphate transport via diffusion (extracellular to periplasm)
   N-Acetyl-D-glucosamine 1-phosphate [extracellular] <=> N-Acetyl-D-glucosamine 1-phosphate [periplasm]
   Genes: phoE or ompF or ompN or ompC

26. N-Acetyl-D-glucosamine transport via diffusion (extracellular to periplasm)
   N-Acetyl-D-glucosamine [extracellular] <=> N-Acetyl-D-glucosamine [periplasm]
   Genes: phoE or ompF or ompN or ompC

27. N-acetyl-D-mannosamine transport via diffusion (extracellular to periplasm)
   N-Acetyl-D-mannosamine [extracellular] <=> N-Acetyl-D-mannosamine [periplasm]
   Genes: phoE or ompF or ompN or ompC

28. N-acetylmuramate transport via diffusion (extracellular to periplasm)
   N-Acetylmuramate [extracellular] => N-Acetylmuramate [periplasm]
   Genes: phoE or ompF or ompN or ompC

29. O-Acetyl-L-serine transport via diffusion (extracellular to periplasm)
   O-Acetyl-L-serine [extracellular] <=> O-Acetyl-L-serine [periplasm]
   Genes: ompN or ompC or phoE or ompF

30. Acetate transport via diffusion (extracellular to periplasm)
   Acetate [extracellular] <=> Acetate [periplasm]
   Genes: phoE or ompF or ompN or ompC

31. adenine transport via diffusion (extracellular to periplasm)
   Adenine [extracellular] <=> Adenine [periplasm]
   Genes: phoE or ompF or ompN or ompC

32. agmatine transport via diffusion (extracellular to periplasm)
   Agmatine [extracellular] <=> Agmatine [periplasm]
   Genes: phoE or ompF or ompN or ompC

33. alpha-ketoglutarate transport via diffusion (extracellular to periplasm)
   2-Oxoglutarate [extracellular] <=> 2-Oxoglutarate [periplasm]
   Genes: phoE or ompF or ompN or ompC

34. D-alanyl-D-alanine (DalaDala) transport via diffusion (extracellular to periplasm)
   D-Alanyl-D-alanine [extracellular] <=> D-Alanyl-D-alanine [periplasm]
   Genes: phoE or ompF or ompN or ompC

35. L-alanine transport via diffusion (extracellular to periplasm)
   L-Alanine [extracellular] <=> L-Alanine [periplasm]
   Genes: phoE or ompF or ompN or ompC

36. allantoin transport via diffusion (extracellular to periplasm)
   Allantoin [extracellular] <=> Allantoin [periplasm]
   Genes: phoE or ompF or ompN or ompC

37. Allose transport via diffusion (extracellular to periplasm)
   D-Allose [extracellular] <=> D-Allose [periplasm]
   Genes: phoE or ompF or ompN or ompC

38. AMP transport via diffusion (extracellular to periplasm)
   AMP [extracellular] <=> AMP [periplasm]
   Genes: ompC or ompF or ompN or phoE

39. GlcNAc-anhMurNAc transport via diffusion (extracellular to periplasm)
   N-Acetyl-D-glucosamine(anhydrous)N-Acetylmuramic acid [extracellular] <=> N-Acetyl-D-glucosamine(anhydrous)N-Acetylmuramic acid [periplasm]
   Genes: phoE or ompF or ompN or ompC

40. arbutin transport via diffusion (extracellular to periplasm)
   Arbutin [extracellular] => Arbutin [periplasm]
   Genes: ompC or ompN or phoE or ompF

41. L-arabinose transport via diffusion (extracellular to periplasm)
   L-Arabinose [extracellular] <=> L-Arabinose [periplasm]
   Genes: phoE or ompF or ompN or ompC

42. L-arginine transport via diffusion (extracellular to periplasm)
   L-Arginine [extracellular] <=> L-Arginine [periplasm]
   Genes: phoE or ompF or ompN or ompC

43. L-ascorbate transport via diffusion (extracellular to periplasm)
   L-Ascorbate [extracellular] <=> L-Ascorbate [periplasm]
   Genes: phoE or ompF or ompN or ompC

44. L-asparagine transport via diffusion (extracellular to periplasm)
   L-Asparagine [extracellular] <=> L-Asparagine [periplasm]
   Genes: phoE or ompF or ompN or ompC

45. arsenite transport via diffusion (extracellular to periplasm)
   arsenite [extracellular] <=> arsenite [periplasm]
   Genes: phoE or ompF or ompN or ompC

46. L-aspartate transport via diffusion (extracellular to periplasm)
   L-Aspartate [extracellular] <=> L-Aspartate [periplasm]
   Genes: phoE or ompF or ompN or ompC

47. beta-alanine transport via diffusion (extracellular to periplasm)
   beta-Alanine [extracellular] <=> beta-Alanine [periplasm]
   Genes: phoE or ompF or ompN or ompC

48. Biotin transport via diffusion (extracellular to periplasm)
   Biotin [extracellular] <=> Biotin [periplasm]
   Genes: ompC or ompN or phoE or ompF

49. butanesulfonate transport via diffusion (extracellular to periplasm)
   butanesulfonate [extracellular] <=> butanesulfonate [periplasm]
   Genes: phoE or ompF or ompN or ompC

50. Butyrate transport via diffusion (extracellular to periplasm)
   Butyrate (n-C4:0) [extracellular] <=> Butyrate (n-C4:0) [periplasm]
   Genes: phoE or ompF or ompN or ompC

51. calcium (Ca+2) transport via diffusion (extracellular to periplasm), EC 3.6.3.8
   Calcium [extracellular] <=> Calcium [periplasm]
   Genes: phoE or ompF or ompN or ompC

52. cadmium (Cd+2) transport via diffusion (extracellular to periplasm)
   Cadmium [extracellular] <=> Cadmium [periplasm]
   Genes: phoE or ompF or ompN or ompC

53. L-Cysteinylglycine transport via diffusion (extracellular to periplasm)
   Cys-Gly [extracellular] <=> Cys-Gly [periplasm]
   Genes: phoE or ompF or ompN or ompC

54. choline transport via diffusion (extracellular to periplasm)
   Choline [extracellular] <=> Choline [periplasm]
   Genes: phoE or ompF or ompN or ompC

55. chitobiose transport via diffusion (extracellular to periplasm)
   N,N'-diacetylchitobiose [extracellular] <=> N,N'-diacetylchitobiose [periplasm]
   Genes: ompC or ompF or ompN or phoE

56. citrate transport via diffusion (extracellular to periplasm)
   Citrate [extracellular] <=> Citrate [periplasm]
   Genes: phoE or ompF or ompN or ompC

57. chloride (Cl-1) transport via diffusion (extracellular to periplasm)
   Chloride [extracellular] <=> Chloride [periplasm]
   Genes: phoE or ompF or ompN or ompC

58. CMP transport via diffusion (extracellular to periplasm)
   CMP [extracellular] <=> CMP [periplasm]
   Genes: phoE or ompF or ompN or ompC

59. Chloramphenicol transport via diffusion (extracellular to periplasm)
   Chloramphenicol [extracellular] <=> Chloramphenicol [periplasm]
   Genes: ompN or ompC or ompF or phoE

60. CO2 transport via diffusion (extracellular to periplasm)
   CO2 [extracellular] <=> CO2 [periplasm]
   Genes: phoE or ompF or ompN or ompC

61. cobalt (Co+2) transport via diffusion (extracellular to periplasm)
   Co2+ [extracellular] <=> Co2+ [periplasm]
   Genes: phoE or ompF or ompN or ompC

62. D-carnitine transport via diffusion (extracellular to periplasm)
   D-Carnitine [extracellular] <=> D-Carnitine [periplasm]
   Genes: ompN or ompC or ompF or phoE

63. L-carnitine transport via diffusion (extracellular to periplasm)
   L-Carnitine [extracellular] <=> L-Carnitine [periplasm]
   Genes: phoE or ompF or ompN or ompC

64. cytosine transport via diffusion (extracellular to periplasm)
   Cytosine [extracellular] <=> Cytosine [periplasm]
   Genes: phoE or ompF or ompN or ompC

65. copper (Cu+2) transport via diffusion (extracellular to periplasm)
   Cu2+ [extracellular] <=> Cu2+ [periplasm]
   Genes: ompC or phoE or ompF or ompN

66. copper (Cu+1) transport via diffusion (extracellular to periplasm)
   Cu+ [extracellular] <=> Cu+ [periplasm]
   Genes: phoE or ompF or ompN or ompC

67. Cyanide transport via diffusion (extracellular to periplasm)
   Hydrogen cyanide [extracellular] <=> Hydrogen cyanide [periplasm]
   Genes: phoE or ompF or ompN or ompC

68. Cyanate transport via diffusion (extracellular to periplasm)
   Cyanate [extracellular] <=> Cyanate [periplasm]
   Genes: phoE or ompF or ompN or ompC

69. D-cysteine transport via diffusion (extracellular to periplasm)
   D-Cysteine [extracellular] <=> D-Cysteine [periplasm]
   Genes: phoE or ompF or ompN or ompC

70. L-cysteine transport via diffusion (extracellular to periplasm)
   L-Cysteine [extracellular] <=> L-Cysteine [periplasm]
   Genes: phoE or ompF or ompN or ompC

71. cytidine transport via diffusion (extracellular to periplasm)
   Cytidine [extracellular] <=> Cytidine [periplasm]
   Genes: phoE or ompF or ompN or ompC

72. D-lactate transport via diffusion (extracellular to periplasm)
   D-Lactate [extracellular] <=> D-Lactate [periplasm]
   Genes: phoE or ompF or ompN or ompC

73. D-Alanine transport via diffusion (extracellular to periplasm)
   D-Alanine [extracellular] <=> D-Alanine [periplasm]
   Genes: phoE or ompF or ompN or ompC

74. dAMP transport via diffusion (extracellular to periplasm)
   dAMP [extracellular] <=> dAMP [periplasm]
   Genes: phoE or ompF or ompN or ompC

75. 1,5-Diaminopentane transport via diffusion (extracellular to periplasm)
   1,5-Diaminopentane [extracellular] <=> 1,5-Diaminopentane [periplasm]
   Genes: phoE or ompF or ompN or ompC

76. Decanoate transport via diffusion (extracellular to periplasm)
   Decanoate (n-C10:0) [extracellular] <=> Decanoate (n-C10:0) [periplasm]
   Genes: phoE or ompF or ompN or ompC

77. dCMP transport via diffusion (extracellular to periplasm)
   dCMP [extracellular] <=> dCMP [periplasm]
   Genes: phoE or ompF or ompN or ompC

78. 2-dehydro-3-deoxy-D-gluconate transport via diffusion (extracellular to periplasm)
   2-Dehydro-3-deoxy-D-gluconate [extracellular] <=> 2-Dehydro-3-deoxy-D-gluconate [periplasm]
   Genes: ompF or ompN or ompC or phoE

79. dGMP transport via diffusion (extracellular to periplasm)
   dGMP [extracellular] <=> dGMP [periplasm]
   Genes: phoE or ompF or ompN or ompC

80. deoxyguanosine transport via diffusion (extracellular to periplasm)
   Deoxyguanosine [extracellular] <=> Deoxyguanosine [periplasm]
   Genes: phoE or ompF or ompN or ompC

81. Dihydroxyacetone transport via diffusion (extracellular to periplasm)
   Dihydroxyacetone [extracellular] <=> Dihydroxyacetone [periplasm]
   Genes: phoE or ompF or ompN or ompC

82. dIMP transport via diffusion (extracellular to periplasm)
   dIMP [extracellular] <=> dIMP [periplasm]
   Genes: phoE or ompF or ompN or ompC

83. deoxyinosine transport via diffusion (extracellular to periplasm)
   Deoxyinosine [extracellular] <=> Deoxyinosine [periplasm]
   Genes: phoE or ompF or ompN or ompC

84. Dimethyl sulfoxide transport via diffusion (extracellular to periplasm)
   Dimethyl sulfoxide [extracellular] <=> Dimethyl sulfoxide [periplasm]
   Genes: phoE or ompF or ompN or ompC

85. Dimethyl sulfide transport via diffusion (extracellular to periplasm)
   Dimethyl sulfide [extracellular] <=> Dimethyl sulfide [periplasm]
   Genes: phoE or ompF or ompN or ompC

86. dopamine transport via diffusion (extracellular to periplasm)
   Dopamine [extracellular] <=> Dopamine [periplasm]
   Genes: phoE or ompF or ompN or ompC

87. Doxorubicin transport via diffusion (extracellular to periplasm)
   doxorubicin [extracellular] <=> doxorubicin [periplasm]
   Genes: ompN or ompC or ompF or phoE

88. D-serine transport via diffusion (extracellular to periplasm)
   D-Serine [extracellular] <=> D-Serine [periplasm]
   Genes: phoE or ompF or ompN or ompC

89. dTMP transport via diffusion (extracellular to periplasm)
   dTMP [extracellular] <=> dTMP [periplasm]
   Genes: phoE or ompF or ompN or ompC

90. dUMP transport via diffusion (extracellular to periplasm)
   dUMP [extracellular] <=> dUMP [periplasm]
   Genes: phoE or ompF or ompN or ompC

91. ethanolamine transport via diffusion (extracellular)
   Ethanolamine [extracellular] <=> Ethanolamine [periplasm]
   Genes: phoE or ompF or ompN or ompC

92. ethanesulfonate transport via diffusion (extracellular to periplasm)
   ethanesulfonate [extracellular] <=> ethanesulfonate [periplasm]
   Genes: phoE or ompF or ompN or ompC

93. ethanol transport via diffusion (extracellular to periplasm)
   Ethanol [extracellular] <=> Ethanol [periplasm]
   Genes: phoE or ompF or ompN or ompC

94. fructose 6-phosphate transport via diffusion (extracellular to periplasm)
   D-Fructose 6-phosphate [extracellular] <=> D-Fructose 6-phosphate [periplasm]
   Genes: phoE or ompF or ompN or ompC

95. formaldehyde transport via diffusion (extracellular to periplasm)
   Formaldehyde [extracellular] <=> Formaldehyde [periplasm]
   Genes: phoE or ompF or ompN or ompC

96. iron (II) transport via diffusion (extracellular to periplasm)
   Fe2+ [extracellular] <=> Fe2+ [periplasm]
   Genes: phoE or ompF or ompN or ompC

97. iron (III) transport via diffusion (extracellular to periplasm)
   Fe3+ [extracellular] <=> Fe3+ [periplasm]
   Genes: phoE or ompF or ompN or ompC

98. formate transport via diffusion (extracellular to periplasm)
   Formate [extracellular] <=> Formate [periplasm]
   Genes: phoE or ompF or ompN or ompC

99. fructoselysine transporter via diffusion (extracellular)
   fructoselysine [extracellular] <=> fructoselysine [periplasm]
   Genes: phoE or ompF or ompN or ompC

100. D-fructuronate transport via diffusion (extracellular)
   D-Fructuronate [extracellular] <=> D-Fructuronate [periplasm]
   Genes: phoE or ompF or ompN or ompC

101. D-fructose transport via diffusion (extracellular to periplasm)
   D-Fructose [extracellular] <=> D-Fructose [periplasm]
   Genes: phoE or ompF or ompN or ompC

102. L-fucose transport via diffusion (extracellular to periplasm)
   L-Fucose [extracellular] <=> L-Fucose [periplasm]
   Genes: phoE or ompF or ompN or ompC

103. Fumarate transport via diffusion (extracellular to periplasm)
   Fumarate [extracellular] <=> Fumarate [periplasm]
   Genes: phoE or ompF or ompN or ompC

104. Fusidic acid transport via diffusion (extracellular to periplasm)
   fusidic acid [extracellular] <=> fusidic acid [periplasm]
   Genes: ompN or ompC or ompF or phoE

105. D-glucose 1-phosphate transport via diffusion
   D-Glucose 1-phosphate [extracellular] <=> D-Glucose 1-phosphate [periplasm]
   Genes: phoE or ompF or ompN or ompC

106. glycero-3-phosphocholine transport via diffusion (extracellular to periplasm)
   sn-Glycero-3-phosphocholine [extracellular] <=> sn-Glycero-3-phosphocholine [periplasm]
   Genes: phoE or ompF or ompN or ompC

107. glycero-3-phosphoethanolamine transport via diffusion (extracellular to periplasm)
   sn-Glycero-3-phosphoethanolamine [extracellular] <=> sn-Glycero-3-phosphoethanolamine [periplasm]
   Genes: ompF or ompN or ompC or phoE

108. glycerophoglycerol transport via diffusion (extracellular to periplasm)
   Glycerophosphoglycerol [extracellular] <=> Glycerophosphoglycerol [periplasm]
   Genes: phoE or ompF or ompN or ompC

109. glycero-3-phospho-1-inositol transport via diffusion (extracellular to periplasm)
   sn-Glycero-3-phospho-1-inositol [extracellular] <=> sn-Glycero-3-phospho-1-inositol [periplasm]
   Genes: phoE or ompF or ompN or ompC

110. glycerophosphserine transport via diffusion (extracellular to periplasm)
   Glycerophosphoserine [extracellular] <=> Glycerophosphoserine [periplasm]
   Genes: phoE or ompF or ompN or ompC

111. glucose 6-phosphate transport via diffusion (extracellular to periplasm)
   D-Glucose 6-phosphate [extracellular] <=> D-Glucose 6-phosphate [periplasm]
   Genes: phoE or ompF or ompN or ompC

112. D-galactose 1-phosphate transport via diffusion (extracellular to periplasm)
   alpha-D-Galactose 1-phosphate [extracellular] <=> alpha-D-Galactose 1-phosphate [periplasm]
   Genes: phoE or ompF or ompN or ompC

113. beta D-galactose transport via diffusion (extracellular to periplasm)
   beta D-Galactose [extracellular] <=> beta D-Galactose [periplasm]
   Genes: phoE or ompF or ompN or ompC

114. L-galactonate transport via diffusion (extracellular to periplasm)
   L-Galactonate [extracellular] <=> L-Galactonate [periplasm]
   Genes: ompC or ompN or ompF or phoE

115. D-galactonate transport via diffusion (extracellular to periplasm)
   D-Galactonate [extracellular] <=> D-Galactonate [periplasm]
   Genes: phoE or ompF or ompN or ompC

116. D-galactarte transport via diffusion (extracellular to periplasm)
   D-Galactarate [extracellular] <=> D-Galactarate [periplasm]
   Genes: phoE or ompF or ompN or ompC

117. Galactitol transport via diffusion (extracellular to periplasm)
   Galactitol [extracellular] <=> Galactitol [periplasm]
   Genes: phoE or ompF or ompN or ompC

118. D-galacturonate transport via diffusion (extracellular to periplasm)
   D-Galacturonate [extracellular] <=> D-Galacturonate [periplasm]
   Genes: phoE or ompF or ompN or ompC

119. D-galactose transport via diffusion (extracellular to periplasm)
   D-Galactose [extracellular] <=> D-Galactose [periplasm]
   Genes: phoE or ompF or ompN or ompC

120. D-glucosamine 6-phosphate transport via diffusion (extracellular to periplasm)
   D-Glucosamine 6-phosphate [extracellular] <=> D-Glucosamine 6-phosphate [periplasm]
   Genes: phoE or ompF or ompN or ompC

121. D-glucosamine transport via diffusion (extracellular to periplasm)
   D-Glucosamine [extracellular] <=> D-Glucosamine [periplasm]
   Genes: phoE or ompF or ompN or ompC

122. gamma-butyrobetaine transport via diffusion (extracellular to periplasm)
   gamma-butyrobetaine [extracellular] <=> gamma-butyrobetaine [periplasm]
   Genes: phoE or ompF or ompN or ompC

123. GDP transport via diffusion (extracellular to periplasm)
   GDP [extracellular] <=> GDP [periplasm]
   Genes: ompN or ompC or ompF or phoE

124. D-gluconate transport via diffusion (extracellular to periplasm)
   D-Gluconate [extracellular] <=> D-Gluconate [periplasm]
   Genes: phoE or ompF or ompN or ompC

125. D-glucarate transport via diffusion (extracellular to periplasm)
   D-Glucarate [extracellular] <=> D-Glucarate [periplasm]
   Genes: phoE or ompF or ompN or ompC

126. D-glucuronate 1-phosphate transport via diffusion (extracellular to periplasm)
   D-Glucuronate 1-phosphate [extracellular] <=> D-Glucuronate 1-phosphate [periplasm]
   Genes: phoE or ompF or ompN or ompC

127. D-glucuronat transport via diffusion (extracellular to periplasm)
   D-Glucuronate [extracellular] <=> D-Glucuronate [periplasm]
   Genes: phoE or ompF or ompN or ompC

128. glucose transport via diffusion (extracellular to periplasm)
   D-Glucose [extracellular] <=> D-Glucose [periplasm]
   Genes: phoE or ompF or ompN or ompC

129. L-glutamine transport via diffusion (extracellular to periplasm)
   L-Glutamine [extracellular] <=> L-Glutamine [periplasm]
   Genes: phoE or ompF or ompN or ompC

130. L-glutamate transport via diffusion (extracellular to periplasm)
   L-Glutamate [extracellular] <=> L-Glutamate [periplasm]
   Genes: phoE or ompF or ompN or ompC

131. Glyceraldehyde transport via diffusion (extracellular to periplasm)
   D-Glyceraldehyde [extracellular] <=> D-Glyceraldehyde [periplasm]
   Genes: phoE or ompF or ompN or ompC

132. Glycine betaine transport via diffusion (extracellular to periplasm)
   Glycine betaine [extracellular] <=> Glycine betaine [periplasm]
   Genes: phoE or ompF or ompN or ompC

133. Glycerol-2-phosphate transport via diffusion (extracellular to periplasm)
   Glycerol 2-phosphate [extracellular] <=> Glycerol 2-phosphate [periplasm]
   Genes: ompC or phoE or ompF or ompN

Subsystem: Transport, Outer Membrane Porin